Path2Models BMID000000142141: D-Alanine metabolism
Organism: Klebsiella pneumoniae subsp. pneumoniae 1084
2 reactions and 4 genes.
The model assigns no subsystems; reactions are grouped by the KEGG pathway of their KEGG reaction, so a group may be only a fragment of its pathway. Arrows are two-way because the pipeline did not curate directions.

1. D-alanine:D-alanine ligase (ADP-forming), EC 6.3.2.4
   H(+) + D-alanyl-D-alanine + ADP + phosphate ⇌ 2 D-alanine zwitterion + ATP  (intracellular)
   Genes: A79E_3962 or A79E_4204

2. alanine racemase, EC 5.1.1.1
   D-alanine zwitterion ⇌ L-alanine zwitterion  (intracellular)
   Genes: A79E_1927 or A79E_4750